Cardiolipin Biosynthesis CL(22:5(7Z,10Z,13Z,16Z,19Z)/22:5(7Z,10Z,13Z,16Z,19Z)/16:0/16:1(9Z)) (SMP0255358)

Organism: Homo sapiens
Category: Metabolite Pathway / Metabolic

Summary:
Cardiolipin (CL) is an important component of the inner mitochondrial membrane where it constitutes about 20% of the total lipid composition. It is essential for the optimal function of numerous enzymes that are involved in mitochondrial energy metabolism (Wikipedia). Cardiolipin biosynthesis occurs mainly in the mitochondria, but there also exists an alternative synthesis route for CDP-diacylglycerol that takes place in the endoplasmic reticulum. This second route may supplement this pathway. All membrane-localized enzymes are coloured dark green in the image. First, dihydroxyacetone phosphate (or glycerone phosphate) from glycolysis is used by the cytosolic enzyme glycerol-3-phosphate dehydrogenase [NAD(+)] to synthesize sn-glycerol 3-phosphate. Second, the mitochondrial outer membrane enzyme glycerol-3-phosphate acyltransferase esterifies an acyl-group to the sn-1 position of sn-glycerol 3-phosphate to form 1-acyl-sn-glycerol 3-phosphate (lysophosphatidic acid or LPA). Third, the enzyme 1-acyl-sn-glycerol-3-phosphate acyltransferase converts LPA into phosphatidic acid (PA or 1,2-diacyl-sn-glycerol 3-phosphate) by esterifying an acyl-group to the sn-2 position of the glycerol backbone. PA is then transferred to the inner mitochondrial membrane to continue cardiolipin synthesis. Fourth, magnesium-dependent phosphatidate cytidylyltransferase catalyzes the conversion of PA into CDP-diacylglycerol. Fifth, CDP-diacylglycerol--glycerol-3-phosphate 3-phosphatidyltransferase synthesizes phosphatidylglycerophosphate (PGP). Sixth, phosphatidylglycerophosphatase and protein-tyrosine phosphatase dephosphorylates PGP to form phosphatidylglycerol (PG). Last, cardiolipin synthase catalyzes the synthesis of cardiolipin by transferring a phosphatidyl group from a second CDP-diacylglycerol to PG. It requires a divalent metal cation cofactor.

References:
PMID 16678169, PMID 21173190, PMID 22409430, PMID 18238778, PMID 24549054, PMID 7772607, PMID 14702039, PMID 17974005